Cardiolipin Biosynthesis CL(i-14:0/a-17:0/i-19:0/24:0) (SMP0368854)

Organism: Homo sapiens
Category: Metabolite Pathway / Metabolic

Reactions among these elements
1. Dihydroxyacetone phosphate + NADH => Glycerol 3-phosphate + NAD; catalyst: Glycerol-3-phosphate dehydrogenase [NAD(+)], cytoplasmic (GPD1)
2. Isotetradecanoyl-CoA + Glycerol 3-phosphate => Coenzyme A + LysoPA(i-14:0/0:0); catalyst: Glycerol-3-phosphate acyltransferase (GPAM)
3. LysoPA(i-14:0/0:0) + Anteisoheptadecanoyl-CoA => PA(i-14:0/a-17:0) + Coenzyme A; catalyst: 1-Acyl-sn-glycerol-3-phosphate acyltransferase epsilon (AGPAT5)
4. Cytidine triphosphate + PA(i-14:0/a-17:0) => Pyrophosphate + CDP-DG(i-14:0/a-17:0); catalyst: Phosphatidate cytidylyltransferase 2 (CDS2)
5. CDP-DG(i-14:0/a-17:0) + Glycerol 3-phosphate => PGP(i-14:0/a-17:0) + Cytidine monophosphate; catalyst: CDP-diacylglycerol--glycerol-3-phosphate 3-phosphatidyltransferase, mitochondrial (PGS1)

Proteins
Glycerol-3-phosphate dehydrogenase [NAD(+)], cytoplasmic (GPD1, P21695); 1-Acyl-sn-glycerol-3-phosphate acyltransferase epsilon (AGPAT5, Q9NUQ2); Phosphatidate cytidylyltransferase 2 (CDS2, O95674); CDP-diacylglycerol--glycerol-3-phosphate 3-phosphatidyltransferase, mitochondrial (PGS1, Q32NB8); Phosphatidylglycerophosphatase and protein-tyrosine phosphatase 1 (PTPMT1, Q8WUK0); Cardiolipin synthase (CRLS1, Q9UJA2); Glycerol-3-phosphate acyltransferase

Genes in the diagram
GPAM

Metabolites
Anteisoheptadecanoyl-CoA; CDP-DG(i-14:0/a-17:0); Coenzyme A; Cytidine monophosphate; Cytidine triphosphate; Dihydroxyacetone phosphate; Glycerol 3-phosphate; Hydrogen Ion; Isotetradecanoyl-CoA; LysoPA(i-14:0/0:0); NAD; NADH; PA(i-14:0/a-17:0); PG(16:0/16:0); PGP(i-14:0/a-17:0); Phosphate; Pyrophosphate; Water

Summary
Cardiolipin (CL) is an important component of the inner mitochondrial membrane where it constitutes about 20% of the total lipid composition. It is essential for the optimal function of numerous enzymes that are involved in mitochondrial energy metabolism (Wikipedia). Cardiolipin biosynthesis occurs mainly in the mitochondria, but there also exists an alternative synthesis route for CDP-diacylglycerol that takes place in the endoplasmic reticulum. This second route may supplement this pathway. All membrane-localized enzymes are coloured dark green in the image. First, dihydroxyacetone phosphate (or glycerone phosphate) from glycolysis is used by the cytosolic enzyme glycerol-3-phosphate dehydrogenase [NAD(+)] to synthesize sn-glycerol 3-phosphate. Second, the mitochondrial outer membrane enzyme glycerol-3-phosphate acyltransferase esterifies an acyl-group to the sn-1 position of sn-glycerol 3-phosphate to form 1-acyl-sn-glycerol 3-phosphate (lysophosphatidic acid or LPA). Third, the enzyme 1-acyl-sn-glycerol-3-phosphate acyltransferase converts LPA into phosphatidic acid (PA or 1,2-diacyl-sn-glycerol 3-phosphate) by esterifying an acyl-group to the sn-2 position of the glycerol backbone. PA is then transferred to the inner mitochondrial membrane to continue cardiolipin synthesis. Fourth, magnesium-dependent phosphatidate cytidylyltransferase catalyzes the conversion of PA into CDP-diacylglycerol. Fifth, CDP-diacylglycerol--glycerol-3-phosphate 3-phosphatidyltransferase synthesizes phosphatidylglycerophosphate (PGP). Sixth, phosphatidylglycerophosphatase and protein-tyrosine phosphatase dephosphorylates PGP to form phosphatidylglycerol (PG). Last, cardiolipin synthase catalyzes the synthesis of cardiolipin by transferring a phosphatidyl group from a second CDP-diacylglycerol to PG. It requires a divalent metal cation cofactor.

References
PMID 16678169, PMID 21173190, PMID 22409430, PMID 18238778, PMID 16460752, PMID 24549054, PMID 7772607, PMID 14702039, PMID 17974005